AGORA2 Enterococcus faecium UAA430: Peptide metabolism
Organism: Enterococcus faecium UAA430
18 reactions and 3 genes.

- L-alanyl-L-aspartate + H2O <-> L-alanine + L-aspartate in the cytosol. Hydrolysis of L-alanyl-L-aspartate (EC 3.4.11.23), encoded by UIW_RS07385 or UIW_RS07145 or UIW_RS14810.
- L-alanyl-L-glutamine + H2O <-> L-alanine + L-glutamine in the cytosol. Hydrolysis of L-alanyl-L-glutamine (EC 3.4.11.23), encoded by UIW_RS07385 or UIW_RS07145 or UIW_RS14810.
- L-alanyl-L-glutamate + H2O <-> L-alanine + L-glutamate in the cytosol. Hydrolysis of L-alanyl-L-glutamate (EC 3.4.11.23), encoded by UIW_RS07385 or UIW_RS07145 or UIW_RS14810.
- L-alanylglycine + H2O <-> L-alanine + Glycine in the cytosol. Hydrolysis of L-alanylglycine (EC 3.4.11.23), encoded by UIW_RS07385 or UIW_RS07145 or UIW_RS14810.
- L-alanyl-L-histidine + H2O <-> L-alanine + L-histidine in the cytosol. Hydrolysis of L-alanyl-L-histidine (EC 3.4.11.23), encoded by UIW_RS07385 or UIW_RS07145 or UIW_RS14810.
- L-alanyl-L-leucine + H2O <-> L-alanine + L-leucine in the cytosol. Hydrolysis of L-alanyl-L-leucine (EC 3.4.11.23), encoded by UIW_RS07385 or UIW_RS07145 or UIW_RS14810.
- L-alanyl-L-threonine + H2O <-> L-alanine + L-threonine in the cytosol. Hydrolysis of L-alanyl-L-threonine (EC 3.4.11.23), encoded by UIW_RS07385 or UIW_RS07145 or UIW_RS14810.
- H2O + L-methionyl-L-alanine <-> L-alanine + L-methionine in the cytosol. Hydrolysis of L-methionyl-L-alanine (EC 3.4.11.23), encoded by UIW_RS07385 or UIW_RS07145 or UIW_RS14810.
- Glycyl-L-methionine + H2O <-> Glycine + L-methionine in the cytosol. Hydrolysis of Glycyl-L-methionine (EC 3.4.11.23), encoded by UIW_RS07385 or UIW_RS07145 or UIW_RS14810.
- Glycyl-L-asparagine + H2O <-> L-asparagine + Glycine in the cytosol. Hydrolysis of Glycyl-L-asparagine (EC 3.4.11.23), encoded by UIW_RS07385 or UIW_RS07145 or UIW_RS14810.
- Glycyl-L-aspartate + H2O <-> L-aspartate + Glycine in the cytosol. Hydrolysis of Glycyl-L-aspartate (EC 3.4.11.23), encoded by UIW_RS07385 or UIW_RS07145 or UIW_RS14810.
- Glycyl-L-glutamine + H2O <-> L-glutamine + Glycine in the cytosol. Hydrolysis of Glycyl-L-glutamine (EC 3.4.11.23), encoded by UIW_RS07385 or UIW_RS07145 or UIW_RS14810.
- Glycyl-L-glutamate + H2O <-> L-glutamate + Glycine in the cytosol. Hydrolysis of Glycyl-L-glutamate (EC 3.4.11.23), encoded by UIW_RS07385 or UIW_RS07145 or UIW_RS14810.
- Glycylleucine + H2O <-> Glycine + L-leucine in the cytosol. Hydrolysis of Glycylleucine (EC 3.4.11.2), encoded by UIW_RS07385 or UIW_RS07145 or UIW_RS14810.
- Glycylphenylalanine + H2O <-> Glycine + L-phenylalanine in the cytosol. Hydrolysis of Glycylphenylalanine (EC 3.4.11.2), encoded by UIW_RS07385 or UIW_RS07145 or UIW_RS14810.
- Glycylproline + H2O <-> Glycine + L-proline in the cytosol. Hydrolysis of Prolylglycine (EC 3.4.13.18), encoded by UIW_RS07385 or UIW_RS07145 or UIW_RS14810.
- Glycyl-L-tyrosine + H2O <-> Glycine + L-tyrosine in the cytosol. Hydrolysis of Glycyl-L-tyrosine (EC 3.4.11.23), encoded by UIW_RS07385 or UIW_RS07145 or UIW_RS14810.
- Gly-Cys + H2O -> L-cysteine + Glycine in the cytosol. Gly-Cys aminopeptidase, encoded by UIW_RS07385 or UIW_RS07145 or UIW_RS14810.

Genes: UIW_RS07385, UIW_RS07145, UIW_RS14810